749551.3 (emmamglass/ProbioticsAndWomensHealth): Arginine and proline metabolism
Organism: Centipeda artemidis F0399
28 reactions and 22 genes.
The model file names no subsystems; reactions are grouped by the subsystem or pathway that their identifiers have in BiGG, VMH, KEGG or MetaCyc, so a group may be only a fragment of its pathway.
The model names genes by KEGG entries, such as fpla:A4U99_07255. These are probably homologs, not this organism's own genes.

1. HPROa (rxn30397_c), EC 1.5.1.2
   trans-4-Hydroxy-L-proline + NAD ⇌ 3-Hydroxy-L-1-pyrroline-5-carboxylate + NADH + 2 H+  (cytosol)
   Genes: fpla:A4U99_07255 or selt:BCS37_08070

2. L-hydroxyproline dehydrogenase (NADP) (rxn30398_c), EC 1.5.1.2
   NADP + trans-4-Hydroxy-L-proline ⇌ NADPH + 2 H+ + 3-Hydroxy-L-1-pyrroline-5-carboxylate  (cytosol)
   Genes: fpla:A4U99_07255 or selt:BCS37_08070

3. ARGDC (rxn35371_c), EC 4.1.1.19
   L-Arginine + H+ ⇌ Agmatine + CO2  (cytosol)
   Genes: selt:BCS37_02140 or selt:BCS37_05690

4. Agmatinase (rxn33452_c), EC 3.5.3.11
   H2O + Agmatine → Urea + Putrescine  (cytosol)
   Genes: selt:BCS37_05680

5. Acetyl-Coa:Putrescine N-Acetyltransferase (rxn00855_c), EC 2.3.1.57
   Acetyl-CoA + Putrescine → N-Acetylputrescine + CoA + H+  (cytosol)
   Genes: mhg:MHY_28720

6. Creatinine iminohydrolase (rxn02090_c), EC 3.5.4.1, 3.5.4.21
   Creatinine + H2O + H+ ⇌ N-Methylhydantoin + NH3  (cytosol)
   Genes: loki:Lokiarch_40350

7. N-acetyl-L-citrulline amidohydrolase (rxn28377_c), EC 3.5.1.16
   N-Acetyl-L-citrulline + H2O ⇌ Citrulline + Acetate  (cytosol)
   Genes: pamg:BKM19_002125

8. 2-N-acetyl-L-ornithine amidohydrolase (rxn30596_c), EC 3.5.1.14, 3.5.1.16
   N-Acetylornithine + H2O ⇌ Acetate + Ornithine  (cytosol)
   Genes: pamg:BKM19_002125

9. L-Ornithine Ammonia-Lyase (Cyclizing; L-Proline-Forming) (rxn00471_c), EC 4.3.1.12
   Ornithine → L-Proline + NH3  (cytosol)
   Genes: car:cauri_1343

10. 1-pyrroline-5-carboxylate reductase (rxn38909_c), EC 1.5.1.2
   L-Proline + NADP ⇌ 1-Pyrroline-5-carboxylate + NADPH + 2 H+  (cytosol)
   Genes: fpla:A4U99_07255 or selt:BCS37_08070

11. 1-pyrroline-5-carboxylate reductase (rxn38910_c), EC 1.5.1.2
   NAD + L-Proline ⇌ NADH + 2 H+ + 1-Pyrroline-5-carboxylate  (cytosol)
   Genes: fpla:A4U99_07255 or selt:BCS37_08070

12. Carbamoyl-phosphate:L-ornithine carbamoyltransferase (rxn28051_c), EC 2.1.3.3
   Ornithine + Carbamoylphosphate → Phosphate + H+ + Citrulline  (cytosol)
   Genes: selt:BCS37_05065

13. 2-N-acetyl-L-ornithine:L-glutamate N-acetyltransferase (rxn38121_c), EC 2.3.1.35
   L-Glutamate + N-Acetylornithine ⇌ Ornithine + N-Acetyl-L-glutamate  (cytosol)
   Genes: selt:BCS37_05050

14. Ornithine Decarboxylase (rxn31977_c), EC 4.1.1.17
   Ornithine + H+ → CO2 + Putrescine  (cytosol)
   Genes: nsh:GXM_10276

15. ACETYLGLUTKIN-RXN (rxn30332_c), EC 2.7.2.8
   N-Acetyl-L-glutamate + ATP ⇌ ADP + n-acetylglutamyl-phosphate  (cytosol)
   Genes: selt:BCS37_05055

16. N-Acetyl-G-Glutamyl-Phosphate Reductase, Irreversible, Mitochondrial (rxn30339_c), EC 1.2.1.38
   n-acetylglutamyl-phosphate + NADPH + H+ ⇌ 2-Acetamido-5-oxopentanoate + NADP + Phosphate  (cytosol)
   Genes: sele:ADJ74_10105

17. 2-N-acetyl-L-ornithine:2-oxoglutarate 5-aminotransferase (rxn30089_c), EC 2.6.1.11
   2-Oxoglutarate + N-Acetylornithine ⇌ L-Glutamate + 2-Acetamido-5-oxopentanoate  (cytosol)
   Genes: selt:BCS37_05060

18. ATP-L-glutamate 5-phosphotransferase (rxn38123_c), EC 2.7.2.11
   ATP + L-Glutamate ⇌ L-Glutamyl 5-phosphate + ADP  (cytosol)
   Genes: selt:BCS37_05505

19. Glutamate-5-Semialdehyde Dehydrogenase, Glyoxysome (rxn34567_c), EC 1.2.1.41
   NADPH + H+ + L-Glutamyl 5-phosphate → L-Glutamate5-semialdehyde + NADP + Phosphate  (cytosol)
   Genes: selt:BCS37_05500

20. L-erythro-4-Hydroxyglutamate:2-oxoglutarate aminotransferase (rxn32253_c), EC 2.6.1.1, 2.6.1.23
   (2S,4R)-2-amino-4-hydroxypentanedioate + 2-Oxoglutarate ⇌ (2R)-2-hydroxy-4-oxopentanedioate + L-Glutamate  (cytosol)
   Genes: sele:ADJ74_07965

21. Amino-Acid N-Acetyltransferase (rxn33610_c), EC 2.3.1.1
   Acetyl-CoA + L-Glutamate → CoA + H+ + N-Acetyl-L-glutamate  (cytosol)
   Genes: selt:BCS37_05050

22. carboxyspermidine carboxy-lyase (spermidine-forming) (rxn15949_c), EC 4.1.1.-, 4.1.1.96
   (2S)-2-amino-5-[(3-aminopropyl)amino]pentanoate + H+ → CO2 + Spermidine  (cytosol)
   Genes: selt:BCS37_07380

23. carboxynorspermidine carboxy-lyase (norspermidine-forming) (rxn15950_c), EC 4.1.1.-, 4.1.1.96
   (2S)-2-amino-4-[(3-aminopropyl)amino]butanoate + H+ → Bis(3-aminopropyl)amine + CO2  (cytosol)
   Genes: selt:BCS37_07380

24. N4-Acetylaminobutanal:NAD+ oxidoreductase (rxn33696_c), EC 1.2.1.3
   N4-Acetylaminobutanal + H2O + NAD ⇌ 4-Acetamidobutanoate + NADH + 2 H+  (cytosol)
   Genes: mas:Mahau_2111

25. 4-Aminobutyraldehyde:NAD+ oxidoreductase (rxn33132_c), EC 1.2.1.3
   4-Aminobutanal + H2O + NADP ⇌ GABA + NADPH + 2 H+  (cytosol)
   Genes: mas:Mahau_2111

26. 1-pyrroline dehydrogenase (rxn30209_c), EC 1.2.1.-, 1.2.1.19, 1.2.1.3
   H2O + NAD + 4-Aminobutanal ⇌ NADH + 2 H+ + GABA  (cytosol)
   Genes: mas:Mahau_2111

27. 4-Guanidinobutanamide amidohydrolase (rxn38142_c), EC 3.5.1.4
   4-Guanidinobutanamide + H2O → 4-Guanidinobutanoate + NH3  (cytosol)
   Genes: lagg:B0E33_10030

28. ATP:creatine N-phosphotransferase (rxn19327_c), EC 2.7.3.2
   Creatine + ATP ⇌ Phosphocreatine + ADP + H+  (cytosol)
   Genes: mxa:MXAN_2252